One subsystem of Published model iJN678, a genome-scale metabolic model of Synechocystis sp. PCC 6803: 1 reaction and 1 gene.
The model file names no subsystems; reactions are grouped by the subsystem or pathway that their identifiers have in BiGG, VMH, KEGG or MetaCyc, so a group may be only a fragment of its pathway.

reaction | equation | compartment | EC | gene rule | PMID
serine O-acetyltransferase, irreversible | Acetyl-CoA + L-Serine => O-Acetyl-L-serine + Coenzyme A | cytosplasm | - | slr1348 | -

Subsystem: Methionine and cysteine metabolism